Metabolic pathways - Nostoc sp. UHCC 0702 (part 3 of 4)
KEGG pathway nosu01100
Organism: Nostoc sp. UHCC 0702 (Prokaryotes > Bacteria > Cyanobacteriota > Nostoc)
Projected from a reference pathway through KEGG orthologs, so not all of it need apply to this organism.
Only part of this genome's gene assignments is listed here.

Further reactions:
* all-trans-zeta-Carotene <=> all-trans-Neurosporene. all-trans-zeta-Carotene + Reduced acceptor + Oxygen <=> all-trans-Neurosporene + 2 H2O + Acceptor (R04798, EC 1.3.5.6). Catalysed by zeta-carotene desaturase: zds.
* all-trans-Neurosporene <=> Lycopene. all-trans-Neurosporene + Reduced acceptor + Oxygen <=> Lycopene + Acceptor + 2 H2O (R04800, EC 1.3.5.6). Catalysed by zeta-carotene desaturase: zds.
* alpha-D-Glucose <=> alpha-D-Glucose 6-phosphate. ATP + alpha-D-Glucose <=> ADP + alpha-D-Glucose 6-phosphate (R01786, EC 2.7.1.2). Catalysed by glucokinase: JYQ62_32845.
* 2-Phospho-D-glycerate <=> Phosphoenolpyruvate. 2-Phospho-D-glycerate <=> Phosphoenolpyruvate + H2O (R00658, EC 4.2.1.11). Catalysed by enolase 1/2/3: eno (JYQ62_06735).
* Phosphoenolpyruvate <=> Pyruvate. ATP + Pyruvate <=> ADP + Phosphoenolpyruvate (R00200, EC 2.7.1.40). Catalysed by pyruvate kinase: pyk (JYQ62_07210), pyk (JYQ62_31335).
* 5-Oxopentanoate <=> Glutarate. 5-Oxopentanoate + NAD+ + H2O <=> Glutarate + NADH + H+ (R02401, EC 1.2.1.20). Catalysed by succinate-semialdehyde dehydrogenase / glutarate-semialdehyde dehydrogenase: JYQ62_09015.
* (S)-2-Hydroxyglutarate <=> 2-Oxoglutarate. (S)-2-Hydroxyglutarate + Quinone <=> 2-Oxoglutarate + Hydroquinone (R12217, EC 1.1.5.13). Catalysed by (S)-2-hydroxyglutarate dehydrogenase: lhgO (JYQ62_26885).
* 2-Succinyl-5-enolpyruvyl-6-hydroxy-3-cyclohexene-1-carboxylate <=> (1R,6R)-6-Hydroxy-2-succinylcyclohexa-2,4-diene-1-carboxylate. 2-Succinyl-5-enolpyruvyl-6-hydroxy-3-cyclohexene-1-carboxylate <=> (1R,6R)-6-Hydroxy-2-succinylcyclohexa-2,4-diene-1-carboxylate + Pyruvate (R08166, EC 4.2.99.20). Catalysed by 2-succinyl-6-hydroxy-2,4-cyclohexadiene-1-carboxylate synthase: menH (JYQ62_03480).
* 2-Succinylbenzoate <=> 2-Succinylbenzoyl-CoA. ATP + 2-Succinylbenzoate + CoA <=> AMP + Diphosphate + 2-Succinylbenzoyl-CoA (R04030, EC 6.2.1.26). Catalysed by o-succinylbenzoate---CoA ligase: JYQ62_24050.
* 2-Succinylbenzoyl-CoA <=> 1,4-Dihydroxy-2-naphthoyl-CoA. 2-Succinylbenzoyl-CoA <=> 1,4-Dihydroxy-2-naphthoyl-CoA + H2O (R07263, EC 4.1.3.36). Catalysed by naphthoate synthase: menB (JYQ62_26365).
* Demethylphylloquinol <=> Phylloquinol. Demethylphylloquinol + S-Adenosyl-L-methionine <=> Phylloquinol + S-Adenosyl-L-homocysteine (R04994, EC 2.1.1.329). Catalysed by demethylphylloquinol methyltransferase: ubiE (JYQ62_05620).
* Precorrin 3B <=> Precorrin 4. S-Adenosyl-L-methionine + Precorrin 3B <=> S-Adenosyl-L-homocysteine + Precorrin 4 (R05180, EC 2.1.1.131). Catalysed by cobalt-precorrin 5A hydrolase / cobalt-factor III methyltransferase / precorrin-3B C17-methyltransferase: cobJ.
* Precorrin 4 <=> Precorrin 5. S-Adenosyl-L-methionine + Precorrin 4 <=> S-Adenosyl-L-homocysteine + Precorrin 5 (R05181, EC 2.1.1.133). Catalysed by precorrin-4/cobalt-precorrin-4 C11-methyltransferase: cobM.
* Precorrin 6Y <=> Precorrin 8X. 2 S-Adenosyl-L-methionine + Precorrin 6Y <=> 2 S-Adenosyl-L-homocysteine + Precorrin 8X + CO2 (R05149, EC 2.1.1.132). Catalysed by precorrin-6B C5,15-methyltransferase / cobalt-precorrin-6B C5,C15-methyltransferase: cbiE.
* Precorrin 8X <=> Hydrogenobyrinate (R05177, EC 5.4.99.61). Catalysed by precorrin-8X/cobalt-precorrin-8 methylmutase: JYQ62_19970.
* Hydrogenobyrinate a,c diamide <=> Cob(II)yrinate a,c diamide. Hydrogenobyrinate a,c diamide + Cobalt ion + ATP + H2O <=> Cob(II)yrinate a,c diamide + Orthophosphate + ADP + H+ (R05227, EC 6.6.1.2). Catalysed by cobaltochelatase CobN: cobN (JYQ62_23015).
* UDP-N-acetyl-alpha-D-glucosamine <=> UDP-3-O-(3-hydroxytetradecanoyl)-N-acetylglucosamine. (3R)-3-Hydroxytetradecanoyl-[acyl-carrier protein] + UDP-N-acetyl-alpha-D-glucosamine <=> Acyl-carrier protein + UDP-3-O-(3-hydroxytetradecanoyl)-N-acetylglucosamine (R04567, EC 2.3.1.129). Catalysed by UDP-N-acetylglucosamine acyltransferase: lpxA (JYQ62_35810).
* UDP-3-O-(3-hydroxytetradecanoyl)-D-glucosamine <=> UDP-2,3-bis(3-hydroxytetradecanoyl)glucosamine. UDP-3-O-(3-hydroxytetradecanoyl)-D-glucosamine + (3R)-3-Hydroxytetradecanoyl-[acyl-carrier protein] <=> UDP-2,3-bis(3-hydroxytetradecanoyl)glucosamine + Acyl-carrier protein (R04550, EC 2.3.1.191). Catalysed by UDP-3-O-[3-hydroxymyristoyl] glucosamine N-acyltransferase: lpxD (JYQ62_14385).
* UDP-2,3-bis(3-hydroxytetradecanoyl)glucosamine + Lipid X <=> Lipid A disaccharide. UDP-2,3-bis(3-hydroxytetradecanoyl)glucosamine + Lipid X <=> UDP + Lipid A disaccharide (R04606, EC 2.4.1.182). Catalysed by lipid-A-disaccharide synthase: lpxB (JYQ62_35805).
* D-Ribulose 1,5-bisphosphate <=> 2-Phosphoglycolate + 3-Phospho-D-glycerate. D-Ribulose 1,5-bisphosphate + Oxygen <=> 3-Phospho-D-glycerate + 2-Phosphoglycolate (R03140, EC 4.1.1.39). Catalysed by ribulose-bisphosphate carboxylase large chain: JYQ62_20985.
* Glycolate + Oxygen <=> Glyoxylate + Hydrogen peroxide (R00475, EC 1.1.3.15). Catalysed by glycolate dehydrogenase FAD-linked subunit: glcD (JYQ62_20100); glycolate dehydrogenase iron-sulfur subunit: JYQ62_26325.
* D-Glycerate <=> 3-Phospho-D-glycerate. ATP + D-Glycerate <=> ADP + 3-Phospho-D-glycerate (R01514, EC 2.7.1.31). Catalysed by D-glycerate 3-kinase: JYQ62_31845.
* GTP <=> 2,5-Diamino-6-(5-phospho-D-ribosylamino)pyrimidin-4(3H)-one. GTP + 4 H2O <=> Formate + 2,5-Diamino-6-(5-phospho-D-ribosylamino)pyrimidin-4(3H)-one + 2 Orthophosphate (R00425, EC 3.5.4.25). Catalysed by 3,4-dihydroxy 2-butanone 4-phosphate synthase / GTP cyclohydrolase II: ribA (JYQ62_06720).
* 2,5-Diamino-6-(5-phospho-D-ribosylamino)pyrimidin-4(3H)-one <=> 5-Amino-6-(5'-phosphoribosylamino)uracil. 2,5-Diamino-6-(5-phospho-D-ribosylamino)pyrimidin-4(3H)-one + H2O <=> 5-Amino-6-(5'-phosphoribosylamino)uracil + Ammonia (R03459, EC 3.5.4.26). Catalysed by diaminohydroxyphosphoribosylaminopyrimidine deaminase / 5-amino-6-(5-phosphoribosylamino)uracil reductase: ribD (JYQ62_13995).
* 5-Amino-6-(5'-phosphoribosylamino)uracil <=> 5-Amino-6-(5'-phospho-D-ribitylamino)uracil. 5-Amino-6-(5'-phospho-D-ribitylamino)uracil + NADP+ <=> 5-Amino-6-(5'-phosphoribosylamino)uracil + NADPH + H+ (R03458, EC 1.1.1.193). Catalysed by diaminohydroxyphosphoribosylaminopyrimidine deaminase / 5-amino-6-(5-phosphoribosylamino)uracil reductase: ribD.
* D-Ribulose 5-phosphate <=> L-3,4-Dihydroxybutan-2-one 4-phosphate. D-Ribulose 5-phosphate <=> L-3,4-Dihydroxybutan-2-one 4-phosphate + Formate (R07281, EC 4.1.99.12). Catalysed by 3,4-dihydroxy 2-butanone 4-phosphate synthase / GTP cyclohydrolase II: ribA.
* 1-Deoxy-D-xylulose 5-phosphate + Iminoglycine + Thiocarboxy-[sulfur-carrier protein] <=> 2-[(2R,5Z)-2-Carboxy-4-methylthiazol-5(2H)-ylidene]ethyl phosphate. 1-Deoxy-D-xylulose 5-phosphate + Iminoglycine + Thiocarboxy-[sulfur-carrier protein] <=> 2-[(2R,5Z)-2-Carboxy-4-methylthiazol-5(2H)-ylidene]ethyl phosphate + Sulfur-carrier protein + 2 H2O (R10247, EC 2.8.1.10). Catalysed by thiazole synthase: thiO (JYQ62_32530).
* Aminoimidazole ribotide <=> 4-Amino-2-methyl-5-(phosphooxymethyl)pyrimidine. Aminoimidazole ribotide + S-Adenosyl-L-methionine <=> 4-Amino-2-methyl-5-(phosphooxymethyl)pyrimidine + 5'-Deoxyadenosine + L-Methionine + Formate + CO (R03472, EC 4.1.99.17). Catalysed by phosphomethylpyrimidine synthase: thiC (JYQ62_14585).
* 4-Amino-2-methyl-5-(phosphooxymethyl)pyrimidine <=> 4-Amino-5-hydroxymethyl-2-methylpyrimidine diphosphate. ATP + 4-Amino-2-methyl-5-(phosphooxymethyl)pyrimidine <=> ADP + 4-Amino-5-hydroxymethyl-2-methylpyrimidine diphosphate (R04509, EC 2.7.4.7). Catalysed by hydroxymethylpyrimidine/phosphomethylpyrimidine kinase: thiD (JYQ62_24350).
* L-Aspartate 4-semialdehyde <=> (2S,4S)-4-Hydroxy-2,3,4,5-tetrahydrodipicolinate. L-Aspartate 4-semialdehyde + Pyruvate <=> (2S,4S)-4-Hydroxy-2,3,4,5-tetrahydrodipicolinate + H2O (R10147, EC 4.3.3.7). Catalysed by 4-hydroxy-tetrahydrodipicolinate synthase: dapA (JYQ62_28340).
* meso-2,6-Diaminoheptanedioate <=> L-Lysine. meso-2,6-Diaminoheptanedioate <=> L-Lysine + CO2 (R00451, EC 4.1.1.20). Catalysed by diaminopimelate decarboxylase: JYQ62_02695.
* L-Homocysteine <=> L-Methionine. 5-Methyltetrahydrofolate + L-Homocysteine <=> Tetrahydrofolate + L-Methionine (R00946, EC 2.1.1.13). Catalysed by 5-methyltetrahydrofolate--homocysteine methyltransferase: metH (JYQ62_06685).
* Adenosyl cobyrinate a,c diamide <=> Adenosyl cobyrinate hexaamide. Adenosyl cobyrinate a,c diamide + 4 L-Glutamine + 4 ATP + 4 H2O <=> Adenosyl cobyrinate hexaamide + 4 L-Glutamate + 4 Orthophosphate + 4 ADP (R05225, EC 6.3.5.10). Catalysed by adenosylcobyric acid synthase: cobQ (JYQ62_05270).
* Adenosyl cobinamide <=> Adenosyl cobinamide phosphate. Adenosyl cobinamide + ATP <=> Adenosyl cobinamide phosphate + ADP (R05221, EC 2.7.1.156). Catalysed by adenosylcobinamide kinase / adenosylcobinamide-phosphate guanylyltransferase: cobU (JYQ62_00140).
* Adenosyl cobinamide <=> Adenosyl cobinamide phosphate. Adenosyl cobinamide + GTP <=> Adenosyl cobinamide phosphate + GDP (R06558, EC 2.7.1.156). Catalysed by adenosylcobinamide kinase / adenosylcobinamide-phosphate guanylyltransferase: cobU.
* Adenosyl cobinamide phosphate <=> Adenosine-GDP-cobinamide. Adenosyl cobinamide phosphate + GTP <=> Adenosine-GDP-cobinamide + Diphosphate (R05222, EC 2.7.7.62). Catalysed by adenosylcobinamide kinase / adenosylcobinamide-phosphate guanylyltransferase: cobU.
* Adenosine-GDP-cobinamide + alpha-Ribazole <=> Cobamide coenzyme. Cobamide coenzyme + GMP <=> Adenosine-GDP-cobinamide + alpha-Ribazole (R05223, EC 2.7.8.26). Catalysed by adenosylcobinamide-GDP ribazoletransferase: JYQ62_12370.
* (Z)-But-2-ene-1,2,3-tricarboxylate <=> (2S,3R)-3-Hydroxybutane-1,2,3-tricarboxylate. (2S,3R)-3-Hydroxybutane-1,2,3-tricarboxylate <=> (Z)-But-2-ene-1,2,3-tricarboxylate + H2O (R04425, EC 4.2.1.99). Catalysed by aconitate hydratase 2 / 2-methylisocitrate dehydratase: acnB.
* Enzyme N6-(dihydrolipoyl)lysine <=> Enzyme N6-(lipoyl)lysine. Enzyme N6-(dihydrolipoyl)lysine + NAD+ <=> Enzyme N6-(lipoyl)lysine + NADH + H+ (R07618, EC 1.8.1.4). Catalysed by dihydrolipoyl dehydrogenase: lpdA.
* 2-C-Methyl-D-erythritol 2,4-cyclodiphosphate <=> 1-Hydroxy-2-methyl-2-butenyl 4-diphosphate. 2-C-Methyl-D-erythritol 2,4-cyclodiphosphate + 2 Reduced ferredoxin <=> 1-Hydroxy-2-methyl-2-butenyl 4-diphosphate + H2O + 2 Oxidized ferredoxin (R08689, EC 1.17.7.1). Catalysed by (E)-4-hydroxy-3-methylbut-2-enyl-diphosphate synthase: ispG (JYQ62_30490).
* 2-C-Methyl-D-erythritol 2,4-cyclodiphosphate <=> 1-Hydroxy-2-methyl-2-butenyl 4-diphosphate. 1-Hydroxy-2-methyl-2-butenyl 4-diphosphate + H2O + Oxidized flavodoxin <=> 2-C-Methyl-D-erythritol 2,4-cyclodiphosphate + Reduced flavodoxin (R10859, EC 1.17.7.3). Catalysed by (E)-4-hydroxy-3-methylbut-2-enyl-diphosphate synthase: ispG.
* N-Acetyl-L-glutamate <=> N-Acetyl-L-glutamate 5-phosphate. ATP + N-Acetyl-L-glutamate <=> ADP + N-Acetyl-L-glutamate 5-phosphate (R02649, EC 2.7.2.8). Catalysed by acetylglutamate kinase: argB (JYQ62_36525).
* 3-Methyl-2-oxobutanoic acid <=> 2-Dehydropantoate. 5,10-Methylenetetrahydrofolate + 3-Methyl-2-oxobutanoic acid + H2O <=> Tetrahydrofolate + 2-Dehydropantoate (R01226, EC 2.1.2.11). Catalysed by 3-methyl-2-oxobutanoate hydroxymethyltransferase: panB (JYQ62_21010).
* Pantetheine 4'-phosphate <=> Dephospho-CoA. ATP + Pantetheine 4'-phosphate <=> Diphosphate + Dephospho-CoA (R03035, EC 2.7.7.3). Catalysed by pantetheine-phosphate adenylyltransferase: coaD (JYQ62_26455).
* Nitrogen <=> Ammonia. 16 ATP + Nitrogen + 8 Reduced ferredoxin + 8 H+ + 16 H2O <=> 16 Orthophosphate + 16 ADP + 8 Oxidized ferredoxin + 2 Ammonia + Hydrogen (R05185, EC 1.18.6.1). Catalysed by nitrogenase iron protein NifH: nifH (JYQ62_13275), nifH (JYQ62_25685).
* Acetate <=> Acetyl-CoA. ATP + Acetate + CoA <=> AMP + Diphosphate + Acetyl-CoA (R00235, EC 6.2.1.1). Catalysed by acetyl-CoA synthetase: acs (JYQ62_23095).
* 10-Formyltetrahydrofolate <=> 5,10-Methenyltetrahydrofolate. 5,10-Methenyltetrahydrofolate + H2O <=> 10-Formyltetrahydrofolate + H+ (R01655, EC 3.5.4.9). Catalysed by methylenetetrahydrofolate dehydrogenase (NADP+) / methenyltetrahydrofolate cyclohydrolase: folD (JYQ62_21145).
* 5,10-Methenyltetrahydrofolate <=> 5,10-Methylenetetrahydrofolate. 5,10-Methylenetetrahydrofolate + NADP+ <=> 5,10-Methenyltetrahydrofolate + NADPH (R01220, EC 1.5.1.5). Catalysed by methylenetetrahydrofolate dehydrogenase (NADP+) / methenyltetrahydrofolate cyclohydrolase: folD.
* Thiamin monophosphate <=> Thiamine. Thiamin monophosphate + H2O <=> Thiamine + Orthophosphate (R02135, EC 3.1.3.100). Catalysed by ribosome biogenesis GTPase / thiamine phosphate phosphatase: rsgA (JYQ62_00735).
* N-Carbamoyl-L-aspartate <=> (S)-Dihydroorotate. (S)-Dihydroorotate + H2O <=> N-Carbamoyl-L-aspartate (R01993, EC 3.5.2.3). Catalysed by dihydroorotase: JYQ62_07315.
* Orotidine 5'-phosphate <=> UMP. Orotidine 5'-phosphate <=> UMP + CO2 (R00965, EC 4.1.1.23). Catalysed by orotidine-5'-phosphate decarboxylase: pyrF (JYQ62_31505).
* 5-Amino-6-(1-D-ribitylamino)uracil <=> 5-Amino-5-(4-hydroxybenzyl)-6-(D-ribitylimino)-5,6-dihydrouracil. 5-Amino-6-(1-D-ribitylamino)uracil + L-Tyrosine + S-Adenosyl-L-methionine <=> 5-Amino-5-(4-hydroxybenzyl)-6-(D-ribitylimino)-5,6-dihydrouracil + Iminoglycine + L-Methionine + 5'-Deoxyadenosine (R12161, EC 2.5.1.147). Catalysed by 5-amino-6-(D-ribitylamino)uracil---L-tyrosine 4-hydroxyphenyl transferase: cofH (JYQ62_13555).
* L-Threonine <=> 2-Oxobutanoate. L-Threonine <=> 2-Oxobutanoate + Ammonia (R00996, EC 4.3.1.19). Catalysed by threonine dehydratase: ilvA (JYQ62_04455).
* L-Serine <=> O-Acetyl-L-serine. L-Serine + Acetyl-CoA <=> O-Acetyl-L-serine + CoA (R00586, EC 2.3.1.30). Catalysed by serine O-acetyltransferase: cysE (JYQ62_02320), cysE (JYQ62_11405), cysE (JYQ62_27850).
* (2R)-3-Sulfolactate <=> 3-Sulfopyruvate. (2R)-3-Sulfolactate + NAD+ <=> 3-Sulfopyruvate + NADH + H+ (R07136, EC 1.1.1.37). Catalysed by malate dehydrogenase: mdh.
* L-Aspartate <=> Iminoaspartate. L-Aspartate + Oxygen <=> Iminoaspartate + Hydrogen peroxide (R00481, EC 1.4.3.16). Catalysed by L-aspartate oxidase: nadB (JYQ62_07905).
* Iminoaspartate <=> Quinolinate. Quinolinate + 2 H2O + Orthophosphate <=> Iminoaspartate + Glycerone phosphate (R04292, EC 2.5.1.72). Catalysed by quinolinate synthase: nadA (JYQ62_28200).
* GTP <=> (8S)-3',8-Cyclo-7,8-dihydroguanosine 5'-triphosphate. GTP + S-Adenosyl-L-methionine + Reduced acceptor <=> (8S)-3',8-Cyclo-7,8-dihydroguanosine 5'-triphosphate + 5'-Deoxyadenosine + L-Methionine + Acceptor (R09394, EC 4.1.99.22). Catalysed by GTP 3',8-cyclase: moaA (JYQ62_01320).
* (8S)-3',8-Cyclo-7,8-dihydroguanosine 5'-triphosphate <=> Precursor Z. (8S)-3',8-Cyclo-7,8-dihydroguanosine 5'-triphosphate + H2O <=> Precursor Z + Diphosphate (R11372, EC 4.6.1.17). Catalysed by cyclic pyranopterin monophosphate synthase: moaC (JYQ62_36090).
* L-Serine <=> Pyruvate. L-Serine <=> Pyruvate + Ammonia (R00220, EC 4.3.1.19). Catalysed by threonine dehydratase: ilvA.
* 8-Amino-7-(carboxyamino)nonanoate <=> Dethiobiotin. 8-Amino-7-(carboxyamino)nonanoate + ATP <=> Dethiobiotin + ADP + Orthophosphate (R12934, EC 6.3.3.3). Catalysed by dethiobiotin synthetase: bioD.
* D-Glucose 1-phosphate <=> CDP-glucose. CTP + D-Glucose 1-phosphate <=> Diphosphate + CDP-glucose (R00956, EC 2.7.7.33). Catalysed by glucose-1-phosphate cytidylyltransferase: rfbF (JYQ62_26880).
* L-Histidine <=> Hercynine. L-Histidine + 3 S-Adenosyl-L-methionine + H+ <=> Hercynine + 3 S-Adenosyl-L-homocysteine (R01169, EC 2.1.1.44). Catalysed by L-histidine Nalpha-methyltransferase: egtD (JYQ62_25160).
* ADP <=> ATP. ATP + NDP <=> ADP + Nucleoside triphosphate (R00331, EC 2.7.4.6). Catalysed by nucleoside-diphosphate kinase: ndk.
* UDP <=> UTP. ATP + UDP <=> ADP + UTP (R00156, EC 2.7.4.6). Catalysed by nucleoside-diphosphate kinase: ndk.
* CTP <=> CDP. ATP + CDP <=> ADP + CTP (R00570, EC 2.7.4.6). Catalysed by nucleoside-diphosphate kinase: ndk.
* L-Arginine <=> Agmatine. L-Arginine <=> Agmatine + CO2 (R00566, EC 4.1.1.19). Catalysed by arginine decarboxylase: speA (JYQ62_36570).
* (S)-1-Pyrroline-5-carboxylate <=> L-Proline. L-Proline + NAD+ <=> (S)-1-Pyrroline-5-carboxylate + NADH + H+ (R01248, EC 1.5.1.2). Catalysed by pyrroline-5-carboxylate reductase: proC.
* 4-Amino-5-hydroxymethyl-2-methylpyrimidine <=> 4-Amino-2-methyl-5-(phosphooxymethyl)pyrimidine. ATP + 4-Amino-5-hydroxymethyl-2-methylpyrimidine <=> ADP + 4-Amino-2-methyl-5-(phosphooxymethyl)pyrimidine (R03471, EC 2.7.1.49). Catalysed by hydroxymethylpyrimidine/phosphomethylpyrimidine kinase: thiD.
* 1,6-Anhydro-N-acetyl-beta-muramate <=> N-Acetylmuramic acid 6-phosphate. ATP + 1,6-Anhydro-N-acetyl-beta-muramate + H2O <=> ADP + N-Acetylmuramic acid 6-phosphate (R12755, EC 2.7.1.170). Catalysed by anhydro-N-acetylmuramic acid kinase: JYQ62_28710.
* L-Arogenate <=> L-Phenylalanine. L-Arogenate <=> L-Phenylalanine + H2O + CO2 (R00691, EC 4.2.1.51). Catalysed by prephenate dehydratase: pheA.
* N-Acylsphingosine <=> Glucosylceramide. UDP-glucose + N-Acylsphingosine <=> UDP + Glucosylceramide (R01497, EC 2.4.1.80). Catalysed by ceramide glucosyltransferase: hpnI (JYQ62_00265).
* gamma-L-Glutamyl-L-cysteine <=> Glutathione. ATP + gamma-L-Glutamyl-L-cysteine + Glycine <=> ADP + Orthophosphate + Glutathione (R00497, EC 6.3.2.3). Catalysed by glutathione synthase: gshB (JYQ62_30225).
* Starch <=> D-Glucose 1-phosphate. Starch + Orthophosphate <=> Amylose + D-Glucose 1-phosphate (R02111, EC 2.4.1.1). Catalysed by glycogen phosphorylase: glgP (JYQ62_03810), glgP (JYQ62_23605); 4-alpha-glucanotransferase: malQ (JYQ62_17240), malQ (JYQ62_37415).
* UDP-N-acetyl-alpha-D-glucosamine <=> UDP-N-acetyl-D-mannosamine (R00420, EC 5.1.3.14). Catalysed by UDP-N-acetylglucosamine 2-epimerase (non-hydrolysing): wecB (JYQ62_04890).
* Ubiquinone + NADH + H+ => Ubiquinol + NAD+. Ubiquinone + NADH + H+ + 4 H+ <=> Ubiquinol + NAD+ + 4 H+ (R11945, EC 7.1.1.2). Catalysed by NAD(P)H-quinone oxidoreductase subunit 1: nuoH (JYQ62_26660); NAD(P)H-quinone oxidoreductase subunit 3: ndhC (JYQ62_30320); NAD(P)H-quinone oxidoreductase subunit 4: JYQ62_09140, JYQ62_15270; NAD(P)H-quinone oxidoreductase subunit 4L: nuoK (JYQ62_26645); NAD(P)H-quinone oxidoreductase subunit 5: JYQ62_09150; NAD(P)H-quinone oxidoreductase subunit H: JYQ62_32475; NAD(P)H-quinone oxidoreductase subunit K: ndhK (JYQ62_30325).
* D-Ribose 5-phosphate <=> 5-Phospho-alpha-D-ribose 1-diphosphate. ATP + D-Ribose 5-phosphate <=> AMP + 5-Phospho-alpha-D-ribose 1-diphosphate (R01049, EC 2.7.6.1). Catalysed by ribose-phosphate pyrophosphokinase: JYQ62_06435.
* Plastoquinone + H2O => Plastoquinol + Oxygen. 2 H2O + 2 Plastoquinone + 4 hn <=> Oxygen + 2 Plastoquinol (R09503, EC 1.10.3.9). Catalysed by photosystem II P680 reaction center D1 protein: psbA (JYQ62_01160), psbA (JYQ62_06330), psbA (JYQ62_12150), psbA (JYQ62_13460), psbA (JYQ62_15285), psbA (JYQ62_17755), psbA (JYQ62_22500); photosystem II P680 reaction center D2 protein: psbD (JYQ62_20530), psbD (JYQ62_34195).
* Reduced plastocyanin + Oxidized ferredoxin => Oxidized plastocyanin + Reduced ferredoxin. Reduced plastocyanin + Oxidized ferredoxin + hn <=> Oxidized plastocyanin + Reduced ferredoxin (R09542, EC 1.97.1.12). Catalysed by photosystem I P700 chlorophyll a apoprotein A1: psaA (JYQ62_03320); photosystem I P700 chlorophyll a apoprotein A2: psaB (JYQ62_03315); photosystem I iron-sulfur center: psaC (JYQ62_18305).
* 2-Oxoadipate <=> Glutaryl-CoA. 2-Oxoadipate + CoA + NAD+ <=> Glutaryl-CoA + CO2 + NADH + H+ (R01933, EC 1.2.1.-). Catalysed by dihydrolipoyl dehydrogenase: lpdA.
* L-Tryptophan <=> 5-Bromo-L-tryptophan. L-Tryptophan + NADPH + Bromide + Oxygen + H+ <=> 5-Bromo-L-tryptophan + NADP+ + 2 H2O (R13631, EC 1.14.19.82). Catalysed by tryptophan 5-brominase (NADPH): JYQ62_15350.
* 3-Oxostearoyl-[acp] <=> (3R)-3-Hydroxyoctadecanoyl-[acyl-carrier protein]. 3-Oxostearoyl-[acp] + NADPH + H+ <=> (3R)-3-Hydroxyoctadecanoyl-[acyl-carrier protein] + NADP+ (R07763, EC 1.1.1.100). Catalysed by 3-oxoacyl-[acyl-carrier protein] reductase: fabG, JYQ62_18840, JYQ62_22875.
* (3R)-3-Hydroxyoctadecanoyl-[acyl-carrier protein] <=> (2E)-Octadecenoyl-[acp]. (3R)-3-Hydroxyoctadecanoyl-[acyl-carrier protein] <=> (2E)-Octadecenoyl-[acp] + H2O (R07764, EC 2.3.1.-, 4.2.1.-). Catalysed by 3-hydroxyacyl-[acyl-carrier-protein] dehydratase: fabZ.
* (2E)-Octadecenoyl-[acp] <=> Octadecanoyl-[acyl-carrier protein]. (2E)-Octadecenoyl-[acp] + NADH + H+ <=> Octadecanoyl-[acyl-carrier protein] + NAD+ (R07765, EC 1.3.1.9). Catalysed by enoyl-[acyl-carrier protein] reductase I: fabI.
* Octanoic acid <=> [Lipoyl-carrier protein E2]-N6-octanoyl-L-lysine. ATP + Octanoic acid + Lipoyl-carrier protein E2 <=> [Lipoyl-carrier protein E2]-N6-octanoyl-L-lysine + AMP + Diphosphate (R12429, EC 6.3.1.20). Catalysed by lipoate---protein ligase: JYQ62_34295.
* Retinol <=> Retinal. Retinol + NAD+ <=> Retinal + NADH + H+ (R02124, EC 1.1.1.1). Catalysed by S-(hydroxymethyl)glutathione dehydrogenase / alcohol dehydrogenase: JYQ62_13055.
* 3-Oxopropanoate <=> beta-Alanine. beta-Alanine + 2-Oxoglutarate <=> 3-Oxopropanoate + L-Glutamate (R00908, EC 2.6.1.19). Catalysed by 4-aminobutyrate aminotransferase: JYQ62_33420.
* 2,5-Dichloro-4-oxohex-2-enedioate <=> 2,5-Dichloro-carboxymethylenebut-2-en-4-olide. 2,5-Dichloro-carboxymethylenebut-2-en-4-olide + H2O <=> 2,5-Dichloro-4-oxohex-2-enedioate (R06835, EC 3.1.1.45). Catalysed by carboxymethylenebutenolidase: JYQ62_18045.
* L-Glutamate <=> L-Glutamine. L-Glutamine + H2O <=> L-Glutamate + Ammonia (R00256, EC 3.5.1.2, 6.3.5.5). Catalysed by glutaminase: glsA (JYQ62_14075); carbamoyl-phosphate synthase large subunit: carB; carbamoyl-phosphate synthase small subunit: carA; phosphoribosylformylglycinamidine synthase subunit PurQ / glutaminase: purQ.
* L-Glutamate <=> D-Glutamate (R00260, EC 5.1.1.3). Catalysed by glutamate racemase: JYQ62_13935.
* L-Glutamate <=> (S)-1-Pyrroline-5-carboxylate. (S)-1-Pyrroline-5-carboxylate + NAD+ + 2 H2O <=> L-Glutamate + NADH + H+ (R00707, EC 1.2.1.88). Catalysed by RHH-type transcriptional regulator, proline utilization regulon repressor / proline dehydrogenase / delta 1-pyrroline-5-carboxylate dehydrogenase: pruA.
* L-erythro-4-Hydroxyglutamate <=> L-1-Pyrroline-3-hydroxy-5-carboxylate. L-1-Pyrroline-3-hydroxy-5-carboxylate + NAD+ + 2 H2O <=> L-erythro-4-Hydroxyglutamate + NADH + H+ (R04444, EC 1.2.1.88). Catalysed by RHH-type transcriptional regulator, proline utilization regulon repressor / proline dehydrogenase / delta 1-pyrroline-5-carboxylate dehydrogenase: pruA.
* L-erythro-4-Hydroxyglutamate <=> L-1-Pyrroline-3-hydroxy-5-carboxylate. L-1-Pyrroline-3-hydroxy-5-carboxylate + NADP+ + 2 H2O <=> L-erythro-4-Hydroxyglutamate + NADPH + H+ (R04445, EC 1.2.1.88). Catalysed by RHH-type transcriptional regulator, proline utilization regulon repressor / proline dehydrogenase / delta 1-pyrroline-5-carboxylate dehydrogenase: pruA.
* L-erythro-4-Hydroxyglutamate <=> L-4-Hydroxyglutamate semialdehyde. L-erythro-4-Hydroxyglutamate + NADH + H+ <=> L-4-Hydroxyglutamate semialdehyde + NAD+ + H2O (R05051, EC 1.2.1.88). Catalysed by RHH-type transcriptional regulator, proline utilization regulon repressor / proline dehydrogenase / delta 1-pyrroline-5-carboxylate dehydrogenase: pruA.
* Glyoxylate <=> Glycolate. Glycolate + Acceptor <=> Glyoxylate + Reduced acceptor (R00476, EC 1.1.99.14). Catalysed by glycolate dehydrogenase FAD-linked subunit: glcD; glycolate dehydrogenase iron-sulfur subunit: JYQ62_26325.
* L-Aspartate <=> N-Acetyl-L-aspartate. N-Acetyl-L-aspartate + H2O <=> Acetate + L-Aspartate (R00488, EC 3.5.1.15). Catalysed by aspartoacylase: JYQ62_12215.
* Acetate <=> Acetyl adenylate. ATP + Acetate <=> Diphosphate + Acetyl adenylate (R00316, EC 6.2.1.1). Catalysed by acetyl-CoA synthetase: acs.
* Acetyl adenylate <=> Acetyl-CoA. Acetyl adenylate + CoA <=> AMP + Acetyl-CoA (R00236, EC 6.2.1.1). Catalysed by acetyl-CoA synthetase: acs.
* Pyruvate <=> Acetyl-CoA. Pyruvate + CoA + NAD+ <=> Acetyl-CoA + CO2 + NADH + H+ (R00209, EC 1.2.1.104). Catalysed by pyruvate dehydrogenase E1 component subunit alpha: pdhA (JYQ62_30025); pyruvate dehydrogenase E1 component subunit beta: JYQ62_13720; dihydrolipoyl dehydrogenase: lpdA.
* Pyruvate <=> Mercaptopyruvate. Mercaptopyruvate + Thioredoxin <=> Hydrogen sulfide + Pyruvate + Thioredoxin disulfide (R03105, EC 2.8.1.2). Catalysed by thiosulfate/3-mercaptopyruvate sulfurtransferase: JYQ62_24680.
* Phosphoenolpyruvate <=> Pyruvate. Nucleoside triphosphate + Pyruvate <=> NDP + Phosphoenolpyruvate (R02320, EC 2.7.1.40). Catalysed by pyruvate kinase: pyk.
* Oxaloacetate <=> L-Aspartate. L-Aspartate + H2O + Oxygen <=> Oxaloacetate + Ammonia + Hydrogen peroxide (R00357, EC 1.4.3.16). Catalysed by L-aspartate oxidase: nadB.
* 2-Oxoglutarate <=> Succinyl-CoA. 2-Oxoglutarate + CoA + NAD+ <=> Succinyl-CoA + CO2 + NADH + H+ (R08549, EC 1.2.1.105). Catalysed by dihydrolipoyl dehydrogenase: lpdA.
* D-Glutamate <=> D-Glutamine. D-Glutamine + H2O <=> D-Glutamate + Ammonia (R01579, EC 3.5.1.2). Catalysed by glutaminase: glsA; phosphoribosylformylglycinamidine synthase subunit PurQ / glutaminase: purQ.
* Phenylpyruvate <=> 2-Hydroxy-3-phenylpropenoate (R01378, EC 5.3.2.1). Catalysed by phenylpyruvate tautomerase: JYQ62_26435.
* 3-(4-Hydroxyphenyl)pyruvate <=> 2-Hydroxy-3-(4-hydroxyphenyl)propenoate (R03342, EC 5.3.2.1). Catalysed by phenylpyruvate tautomerase: JYQ62_26435.
* Itaconate <=> Itaconyl-CoA. ATP + Itaconate + CoA <=> ADP + Orthophosphate + Itaconyl-CoA (R02404, EC 6.2.1.5). Catalysed by succinyl-CoA synthetase beta subunit: JYQ62_33620.
* D-Ribulose 5-phosphate <=> D-Ribulose. ATP + D-Ribulose <=> ADP + D-Ribulose 5-phosphate (R01526, EC 2.7.1.47). Catalysed by D-ribulokinase: JYQ62_02660.
* GDP <=> GTP. GTP + Pyruvate <=> GDP + Phosphoenolpyruvate (R00430, EC 2.7.1.40). Catalysed by pyruvate kinase: pyk.
* Xanthosine 5'-phosphate <=> Xanthosine. Xanthosine 5'-phosphate + H2O <=> Xanthosine + Orthophosphate (R02719, EC 3.1.3.5). Catalysed by 5'/3'-nucleotidase: surE; 5'-nucleotidase / UDP-sugar diphosphatase: JYQ62_10975.
* dGTP <=> dGMP. dGTP + H2O <=> dGMP + Diphosphate (R01855, EC 3.6.1.-). Catalysed by XTP/dITP diphosphohydrolase: rdgB (JYQ62_04130).
* Deoxyguanosine <=> dGMP. dGMP + H2O <=> Deoxyguanosine + Orthophosphate (R01968, EC 3.1.3.5). Catalysed by 5'/3'-nucleotidase: surE; 5'-nucleotidase / UDP-sugar diphosphatase: JYQ62_10975.
* Tetrahydrofolate <=> 10-Formyltetrahydrofolate. 10-Formyltetrahydrofolate + H2O <=> Formate + Tetrahydrofolate (R00944, EC 3.5.1.10). Catalysed by formyltetrahydrofolate deformylase: purU (JYQ62_33580).
* Methanethiol <=> Hydrogen sulfide. Methanethiol + Oxygen + H2O <=> Hydrogen sulfide + Formaldehyde + Hydrogen peroxide (R01851, EC 1.8.3.4). Catalysed by methanethiol oxidase: JYQ62_14800.
* Thiosulfate <=> Sulfite. Thiosulfate + Cyanide ion <=> Sulfite + Thiocyanate (R01931, EC 2.8.1.1). Catalysed by thiosulfate/3-mercaptopyruvate sulfurtransferase: JYQ62_24680.
* Adenosine <=> Adenine. Adenosine + Orthophosphate <=> Adenine + alpha-D-Ribose 1-phosphate (R01561, EC 2.4.2.1). Catalysed by purine-nucleoside/S-methyl-5'-thioadenosine phosphorylase / adenosine deaminase: pgeF.
* AMP <=> Adenine. AMP + Diphosphate <=> Adenine + 5-Phospho-alpha-D-ribose 1-diphosphate (R00190, EC 2.4.2.7). Catalysed by adenine phosphoribosyltransferase: JYQ62_36395.
* dATP <=> dADP. dATP + Pyruvate <=> dADP + Phosphoenolpyruvate (R01138, EC 2.7.1.40). Catalysed by pyruvate kinase: pyk.
* dAMP <=> Deoxyadenosine. dAMP + H2O <=> Deoxyadenosine + Orthophosphate (R02088, EC 3.1.3.5). Catalysed by 5'/3'-nucleotidase: surE; 5'-nucleotidase / UDP-sugar diphosphatase: JYQ62_10975.
* Deoxyadenosine <=> Deoxyinosine. Deoxyadenosine + H2O <=> Deoxyinosine + Ammonia (R02556, EC 3.5.4.4). Catalysed by adenosine deaminase: JYQ62_35230.
* Dimethyl sulfone <=> Methanesulfonic acid. Dimethyl sulfone + 2 Reduced FMN + 2 Oxygen <=> Methanesulfonic acid + Formaldehyde + 2 FMN + 2 H2O (R10203, EC 1.14.14.35). Catalysed by dimethylsulfone monooxygenase: sfnG (JYQ62_00115).
